Ketogluconate Metabolism in an organism or community that the file does not name
Subsystem of Pflur (auz107/DS_Lab), a genome-scale metabolic model of an organism or community that the file does not name. It holds 4 reactions and 5 genes.

reaction | equation | compartment | EC | gene rule | PMID
ENZRXN3EM_701: 2,5-diketo-D-gluconic acid reductase B | 2,5-didehydro-D-gluconate + NADPH <-> 2-dehydro-D-gluconate + NADP+ | cytoplasm | 1.1.1.274 | 1_PFLU2183 | -
ENZRXN3EM_1555__ENZRXN3EM_1850: 2,5-diketo-D-gluconate reductase__2-ketoaldonate reductase | 2,5-didehydro-D-gluconate + NADPH <-> 5-ketogluconate + NADP+ | cytoplasm | 1.1.1.- | (1_PFLU0968) or (1_PFLU2712) | -
ENZRXN3EM_3918: 5-keto-D-gluconate 5-reductase | 5-ketogluconate + NADPH -> gluconate + NADP+ | cytoplasm | 1.1.1.69 | 1_PFLU3991 | -
ENZRXN3EM_1846: L-idonate 5-dehydrogenase | L-idonate + NAD+ <-> 5-ketogluconate + NADH | cytoplasm | 1.1.1.264 | 1_PFLU3993 | -